568814.3 (emmamglass/Bacterial_Pathogens_GENRE_Database): Biotin metabolism
Organism: Streptococcus suis BM407
3 reactions and 3 genes.
The model file names no subsystems; reactions are grouped by the subsystem or pathway that their identifiers have in BiGG, VMH, KEGG or MetaCyc, so a group may be only a fragment of its pathway.
The model names genes by KEGG entries, such as wci:WS105_0555. These are probably homologs, not this organism's own genes.

- BIOT + ATP → Biotinyl-5-AMP + PPi in the cytosol. Biotin:CoA ligase (AMP-forming) (EC 6.2.1.11, 6.3.4.10, 6.3.4.11), encoded by wci:WS105_0555 or ssb:SSUBM407_1515.
- Apo-[carboxylase] + Biotinyl-5-AMP ⇌ Holo-[carboxylase] + AMP + 2 H+ in the cytosol. Biotinyl-5'-AMP:apo-[carboxylase] ligase (AMP-forming) (EC 6.3.4.10, 6.3.4.11, 6.3.4.15), encoded by wci:WS105_0555 or ssb:SSUBM407_1515.
- S-Adenosyl-L-methionine + Malonyl-CoA ⇌ Malonyl-CoA methyl ester + S-Adenosyl-homocysteine in the cytosol. S-Adenosyl-L-Methionine:Malonyl-Coa O-Methyltransferase (EC 2.1.1.197), encoded by vha:VIBHAR_01809.

Genes: wci:WS105_0555, ssb:SSUBM407_1515, vha:VIBHAR_01809